A KEGG organism pathway
Organism: Brucella pinnipedialis B2/94 (Prokaryotes > Bacteria > Alphaproteobacteria > Brucella) (part 1 of 2)
The steps and any description are KEGG's general ones. This genome's genes are matched to them by orthology.

[Reaction sequence 1]
1) Pyruvate <=> (S)-2-Acetolactate. (S)-2-Acetolactate + CO2 <=> 2 Pyruvate (R00226, EC 2.2.1.6). Catalysed by acetolactate synthase I/II/III large subunit: ilvB (BPI_I1440), BPI_II1001, BPI_II558; acetolactate synthase I/III small subunit: ilvN (BPI_I1439).
2) (S)-2-Acetolactate <=> 3-Hydroxy-3-methyl-2-oxobutanoic acid (R05071, EC 1.1.1.86). Catalysed by ketol-acid reductoisomerase: ilvC (BPI_I1430).
3) 3-Hydroxy-3-methyl-2-oxobutanoic acid <=> (R)-2,3-Dihydroxy-3-methylbutanoate. (R)-2,3-Dihydroxy-3-methylbutanoate + NADP+ <=> 3-Hydroxy-3-methyl-2-oxobutanoic acid + NADPH + H+ (R04440, EC 1.1.1.86). Catalysed by ketol-acid reductoisomerase: ilvC.
Alternative to steps 2-3: (S)-2-Acetolactate => (R)-2,3-Dihydroxy-3-methylbutanoate. (R)-2,3-Dihydroxy-3-methylbutanoate + NADP+ <=> (S)-2-Acetolactate + NADPH + H+ (R04439, EC 1.1.1.86). Catalysed by ketol-acid reductoisomerase: ilvC.
4) (R)-2,3-Dihydroxy-3-methylbutanoate <=> 3-Methyl-2-oxobutanoic acid. (R)-2,3-Dihydroxy-3-methylbutanoate <=> 3-Methyl-2-oxobutanoic acid + H2O (R04441, EC 4.2.1.9). Catalysed by dihydroxy-acid dehydratase: ilvD (BPI_I100).
5) 3-Methyl-2-oxobutanoic acid <=> L-Valine. L-Valine + 2-Oxoglutarate <=> 3-Methyl-2-oxobutanoic acid + L-Glutamate (R01214, EC 2.6.1.42). Catalysed by branched-chain amino acid aminotransferase: BPI_II724.
6) New starting compound: 2-Oxobutanoate <=> (S)-2-Aceto-2-hydroxybutanoate. Pyruvate + 2-Oxobutanoate <=> (S)-2-Aceto-2-hydroxybutanoate + CO2 (R08648, EC 2.2.1.6). Catalysed by acetolactate synthase I/II/III large subunit: ilvB, BPI_II1001, BPI_II558; acetolactate synthase I/III small subunit: ilvN.
7) (S)-2-Aceto-2-hydroxybutanoate <=> (R)-3-Hydroxy-3-methyl-2-oxopentanoate (R05069, EC 1.1.1.86). Catalysed by ketol-acid reductoisomerase: ilvC.
8) (R)-3-Hydroxy-3-methyl-2-oxopentanoate <=> (R)-2,3-Dihydroxy-3-methylpentanoate. (R)-2,3-Dihydroxy-3-methylpentanoate + NADP+ <=> (R)-3-Hydroxy-3-methyl-2-oxopentanoate + NADPH + H+ (R05068, EC 1.1.1.86). Catalysed by ketol-acid reductoisomerase: ilvC.
9) (R)-2,3-Dihydroxy-3-methylpentanoate <=> (S)-3-Methyl-2-oxopentanoic acid. (R)-2,3-Dihydroxy-3-methylpentanoate <=> (S)-3-Methyl-2-oxopentanoic acid + H2O (R05070, EC 4.2.1.9). Catalysed by dihydroxy-acid dehydratase: ilvD.
10) (S)-3-Methyl-2-oxopentanoic acid <=> L-Isoleucine. L-Isoleucine + 2-Oxoglutarate <=> (S)-3-Methyl-2-oxopentanoic acid + L-Glutamate (R02199, EC 2.6.1.42). Catalysed by branched-chain amino acid aminotransferase: BPI_II724.

[Reaction sequence 2]
1) 5-Phospho-alpha-D-ribose 1-diphosphate <=> 1-(5-Phospho-D-ribosyl)-ATP. 1-(5-Phospho-D-ribosyl)-ATP + Diphosphate <=> ATP + 5-Phospho-alpha-D-ribose 1-diphosphate (R01071, EC 2.4.2.17). Catalysed by ATP phosphoribosyltransferase: hisG (BPI_II187); ATP phosphoribosyltransferase regulatory subunit: hisZ (BPI_II186).
2) 1-(5-Phospho-D-ribosyl)-ATP <=> Phosphoribosyl-AMP. 1-(5-Phospho-D-ribosyl)-ATP + H2O <=> Phosphoribosyl-AMP + Diphosphate (R04035, EC 3.6.1.31). Catalysed by phosphoribosyl-ATP pyrophosphohydrolase: hisE (BPI_I2144).
3) Phosphoribosyl-AMP <=> 5-(5-Phospho-D-ribosylaminoformimino)-1-(5-phosphoribosyl)-imidazole-4-carboxamide. Phosphoribosyl-AMP + H2O <=> 5-(5-Phospho-D-ribosylaminoformimino)-1-(5-phosphoribosyl)-imidazole-4-carboxamide (R04037, EC 3.5.4.19). Catalysed by phosphoribosyl-AMP cyclohydrolase: hisI (BPI_I1119).
4) 5-(5-Phospho-D-ribosylaminoformimino)-1-(5-phosphoribosyl)-imidazole-4-carboxamide <=> N-(5'-Phospho-D-1'-ribulosylformimino)-5-amino-1-(5''-phospho-D-ribosyl)-4-imidazolecarboxamide (R04640, EC 5.3.1.16). Catalysed by phosphoribosylformimino-5-aminoimidazole carboxamide ribotide isomerase: hisA (BPI_I2142).
5) N-(5'-Phospho-D-1'-ribulosylformimino)-5-amino-1-(5''-phospho-D-ribosyl)-4-imidazolecarboxamide <=> D-erythro-1-(Imidazol-4-yl)glycerol 3-phosphate. N-(5'-Phospho-D-1'-ribulosylformimino)-5-amino-1-(5''-phospho-D-ribosyl)-4-imidazolecarboxamide + L-Glutamine <=> D-erythro-1-(Imidazol-4-yl)glycerol 3-phosphate + 1-(5'-Phosphoribosyl)-5-amino-4-imidazolecarboxamide + L-Glutamate (R04558, EC 4.3.2.10). Catalysed by imidazole glycerol-phosphate synthase subunit HisF: hisF (BPI_I2143); imidazole glycerol-phosphate synthase subunit HisH: hisH (BPI_I2141).
6) D-erythro-1-(Imidazol-4-yl)glycerol 3-phosphate <=> 3-(Imidazol-4-yl)-2-oxopropyl phosphate. D-erythro-1-(Imidazol-4-yl)glycerol 3-phosphate <=> 3-(Imidazol-4-yl)-2-oxopropyl phosphate + H2O (R03457, EC 4.2.1.19). Catalysed by imidazoleglycerol-phosphate dehydratase: hisB (BPI_I2139).
7) 3-(Imidazol-4-yl)-2-oxopropyl phosphate <=> L-Histidinol phosphate. L-Histidinol phosphate + 2-Oxoglutarate <=> 3-(Imidazol-4-yl)-2-oxopropyl phosphate + L-Glutamate (R03243, EC 2.6.1.9). Catalysed by histidinol-phosphate aminotransferase: hisC (BPI_I2047), BPI_I671.
8) L-Histidinol phosphate <=> L-Histidinol. L-Histidinol phosphate + H2O <=> L-Histidinol + Orthophosphate (R03013, EC 3.1.3.15). Catalysed by histidinol-phosphatase: BPI_II47.
9) L-Histidinol <=> L-Histidinal. L-Histidinol + NAD+ <=> L-Histidinal + NADH + H+ (R03012, EC 1.1.1.23). Catalysed by histidinol dehydrogenase: hisD (BPI_I284).
10) L-Histidinal <=> L-Histidine. L-Histidinal + H2O + NAD+ <=> L-Histidine + NADH + H+ (R01163, EC 1.1.1.23). Catalysed by histidinol dehydrogenase: hisD.

[Reaction sequence 3]
1) Phosphoenolpyruvate + D-Erythrose 4-phosphate <=> 2-Dehydro-3-deoxy-D-arabino-heptonate 7-phosphate. Phosphoenolpyruvate + D-Erythrose 4-phosphate + H2O <=> 2-Dehydro-3-deoxy-D-arabino-heptonate 7-phosphate + Orthophosphate (R01826, EC 2.5.1.54). Catalysed by 3-deoxy-7-phosphoheptulonate synthase: dhs (BPI_I1053).
2) 2-Dehydro-3-deoxy-D-arabino-heptonate 7-phosphate <=> 3-Dehydroquinate. 2-Dehydro-3-deoxy-D-arabino-heptonate 7-phosphate <=> 3-Dehydroquinate + Orthophosphate (R03083, EC 4.2.3.4). Catalysed by 3-dehydroquinate synthase: aroB (BPI_I2086).
3) 3-Dehydroquinate <=> 3-Dehydroshikimate. 3-Dehydroquinate <=> 3-Dehydroshikimate + H2O (R03084, EC 4.2.1.10). Catalysed by 3-dehydroquinate dehydratase II: aroQ (BPI_I948).
4) 3-Dehydroshikimate <=> Shikimate. Shikimate + NADP+ <=> 3-Dehydroshikimate + NADPH + H+ (R02413, EC 1.1.1.25). Catalysed by shikimate dehydrogenase: aroE (BPI_I2127).
5) Shikimate <=> Shikimate 3-phosphate. ATP + Shikimate <=> ADP + Shikimate 3-phosphate (R02412, EC 2.7.1.71). Catalysed by shikimate kinase: aroK (BPI_I2087).
6) Shikimate 3-phosphate <=> 5-O-(1-Carboxyvinyl)-3-phosphoshikimate. Phosphoenolpyruvate + Shikimate 3-phosphate <=> Orthophosphate + 5-O-(1-Carboxyvinyl)-3-phosphoshikimate (R03460, EC 2.5.1.19). Catalysed by 3-phosphoshikimate 1-carboxyvinyltransferase: aroA (BPI_I26).
7) 5-O-(1-Carboxyvinyl)-3-phosphoshikimate <=> Chorismate. 5-O-(1-Carboxyvinyl)-3-phosphoshikimate <=> Chorismate + Orthophosphate (R01714, EC 4.2.3.5). Catalysed by chorismate synthase: aroC (BPI_I458).

[Reaction sequence 4]
1) Chorismate <=> Anthranilate. Chorismate + Ammonia <=> Anthranilate + Pyruvate + H2O (R00985, EC 4.1.3.27). Catalysed by anthranilate synthase: trpE (BPI_I1623). Alternatively: Chorismate + L-Glutamine <=> Anthranilate + Pyruvate + L-Glutamate (R00986, EC 4.1.3.27). Catalysed by anthranilate synthase: trpE.
2) Anthranilate <=> N-(5-Phospho-D-ribosyl)anthranilate. N-(5-Phospho-D-ribosyl)anthranilate + Diphosphate <=> Anthranilate + 5-Phospho-alpha-D-ribose 1-diphosphate (R01073, EC 2.4.2.18). Catalysed by anthranilate phosphoribosyltransferase: trpD (BPI_I1187).
3) N-(5-Phospho-D-ribosyl)anthranilate <=> 1-(2-Carboxyphenylamino)-1-deoxy-D-ribulose 5-phosphate (R03509, EC 5.3.1.24). Catalysed by phosphoribosylanthranilate isomerase: trpF (BPI_I2169).
4) 1-(2-Carboxyphenylamino)-1-deoxy-D-ribulose 5-phosphate <=> Indoleglycerol phosphate. 1-(2-Carboxyphenylamino)-1-deoxy-D-ribulose 5-phosphate <=> Indoleglycerol phosphate + CO2 + H2O (R03508, EC 4.1.1.48). Catalysed by indole-3-glycerol phosphate synthase: trpC (BPI_I1188).
5) Indoleglycerol phosphate <=> L-Tryptophan. L-Serine + Indoleglycerol phosphate <=> L-Tryptophan + D-Glyceraldehyde 3-phosphate + H2O (R02722, EC 4.2.1.20). Catalysed by tryptophan synthase alpha chain: trpA (BPI_I2166); tryptophan synthase beta chain: trpB (BPI_I2168).

[Reaction sequence 5]
1) L-Aspartate <=> 4-Phospho-L-aspartate. ATP + L-Aspartate <=> ADP + 4-Phospho-L-aspartate (R00480, EC 2.7.2.4). Catalysed by aspartate kinase: BPI_I1931.
2) 4-Phospho-L-aspartate <=> L-Aspartate 4-semialdehyde. L-Aspartate 4-semialdehyde + Orthophosphate + NADP+ <=> 4-Phospho-L-aspartate + NADPH + H+ (R02291, EC 1.2.1.11). Catalysed by aspartate-semialdehyde dehydrogenase: asd (BPI_II943).
3) L-Aspartate 4-semialdehyde <=> L-Homoserine. L-Homoserine + NAD+ <=> L-Aspartate 4-semialdehyde + NADH + H+ (R01773, EC 1.1.1.3). Catalysed by homoserine dehydrogenase: hom (BPI_I1326). Alternatively: L-Homoserine + NADP+ <=> L-Aspartate 4-semialdehyde + NADPH + H+ (R01775, EC 1.1.1.3). Catalysed by homoserine dehydrogenase: hom.
4) L-Homoserine <=> O-Phospho-L-homoserine. ATP + L-Homoserine <=> ADP + O-Phospho-L-homoserine (R01771, EC 2.7.1.39). Catalysed by homoserine kinase type II: thrB (BPI_I505).
5) O-Phospho-L-homoserine <=> L-Threonine. O-Phospho-L-homoserine + H2O <=> L-Threonine + Orthophosphate (R01466, EC 4.2.3.1). Catalysed by threonine synthase: thrC (BPI_I513).

[Reaction sequence 6]
1) 3-Methyl-2-oxobutanoic acid + Acetyl-CoA <=> alpha-Isopropylmalate. alpha-Isopropylmalate + CoA <=> Acetyl-CoA + 3-Methyl-2-oxobutanoic acid + H2O (R01213, EC 2.3.3.13). Catalysed by 2-isopropylmalate synthase: leuA (BPI_I1620), BPI_I711.
2) alpha-Isopropylmalate <=> (2R,3S)-3-Isopropylmalate. alpha-Isopropylmalate <=> 2-Isopropylmaleate + H2O (R03968, EC 4.2.1.33). Catalysed by 3-isopropylmalate/(R)-2-methylmalate dehydratase large subunit: leuC (BPI_I1965); 3-isopropylmalate/(R)-2-methylmalate dehydratase small subunit: leuD (BPI_II939). Then: (2R,3S)-3-Isopropylmalate <=> 2-Isopropylmaleate + H2O (R04001, EC 4.2.1.33). Catalysed by 3-isopropylmalate/(R)-2-methylmalate dehydratase large subunit: leuC; 3-isopropylmalate/(R)-2-methylmalate dehydratase small subunit: leuD.
3) (2R,3S)-3-Isopropylmalate => 4-Methyl-2-oxopentanoate. (2R,3S)-3-Isopropylmalate + NAD+ <=> (2S)-2-Isopropyl-3-oxosuccinate + NADH + H+ (R04426, EC 1.1.1.85). Catalysed by 3-isopropylmalate dehydrogenase: leuB (BPI_II946). Then: 4-Methyl-2-oxopentanoate + CO2 <=> (2S)-2-Isopropyl-3-oxosuccinate (R01652). Non-enzymatic.

[Reaction sequence 7]
1) L-Serine <=> O-Acetyl-L-serine. L-Serine + Acetyl-CoA <=> O-Acetyl-L-serine + CoA (R00586, EC 2.3.1.30). Catalysed by serine O-acetyltransferase: cysE (BPI_I1312).
2) O-Acetyl-L-serine + Hydrogen sulfide <=> L-Cysteine. O-Acetyl-L-serine + Hydrogen sulfide <=> L-Cysteine + Acetate (R00897, EC 2.5.1.47). Catalysed by cysteine synthase: BPI_I1096, cysK (BPI_I2026).

[Reaction sequence 8 (genes listed for only part of it)]
1) L-Glutamate <=> L-Glutamyl-tRNA(Glu). tRNA(Glu) + L-Glutamate + ATP <=> L-Glutamyl-tRNA(Glu) + Diphosphate + AMP (R05578, EC 6.1.1.17). Catalysed by glutamyl-tRNA synthetase: gltX-1 (BPI_I1056), gltX-2 (BPI_I1193).
2) L-Glutamyl-tRNA(Glu) <=> (S)-4-Amino-5-oxopentanoate. Reaction R04109. No gene is listed for this step.
3) (S)-4-Amino-5-oxopentanoate <=> 5-Aminolevulinate. 5-Aminolevulinate <=> (S)-4-Amino-5-oxopentanoate (R02272, EC 5.4.3.8). Catalysed by glutamate-1-semialdehyde 2,1-aminomutase: BPI_II1164, BPI_II415.
4) 5-Aminolevulinate <=> Porphobilinogen. 2 5-Aminolevulinate <=> Porphobilinogen + 2 H2O (R00036, EC 4.2.1.24). Catalysed by porphobilinogen synthase: hemB (BPI_I794).
5) Porphobilinogen <=> Hydroxymethylbilane. 4 Porphobilinogen + H2O <=> Hydroxymethylbilane + 4 Ammonia (R00084, EC 2.5.1.61). Catalysed by hydroxymethylbilane synthase: hemC (BPI_I1946).
6) Hydroxymethylbilane <=> Uroporphyrinogen III. Hydroxymethylbilane <=> Uroporphyrinogen III + H2O (R03165, EC 4.2.1.75). Catalysed by uroporphyrinogen-III synthase: hemD (BPI_I1945).
7) Uroporphyrinogen III <=> Coproporphyrinogen III. Uroporphyrinogen III <=> Coproporphyrinogen III + 4 CO2 (R03197, EC 4.1.1.37). Catalysed by uroporphyrinogen decarboxylase: hemE (BPI_I2124).
8) Coproporphyrinogen III <=> Protoporphyrinogen IX. Coproporphyrinogen III + Oxygen <=> Protoporphyrinogen IX + 2 CO2 + 2 H2O (R03220, EC 1.3.3.3). Catalysed by coproporphyrinogen III oxidase: hemF (BPI_I1604). Alternatively: Coproporphyrinogen III + 2 S-Adenosyl-L-methionine <=> Protoporphyrinogen IX + 2 CO2 + 2 L-Methionine + 2 5'-Deoxyadenosine (R06895, EC 1.3.98.3). Catalysed by oxygen-independent coproporphyrinogen III oxidase: hemN (BPI_II1260).
9) Protoporphyrinogen IX => Protoporphyrin. Protoporphyrinogen IX + 3 Acceptor <=> Protoporphyrin + 3 Reduced acceptor (R12605, EC 1.3.99.-). Catalysed by protoporphyrinogen IX oxidase: BPI_I2123.
10) Protoporphyrin <=> Heme. Protoporphyrin + Fe2+ <=> Heme + 2 H+ (R00310, EC 4.98.1.1). Catalysed by protoporphyrin/coproporphyrin ferrochelatase: hemH (BPI_II78).

[Reaction sequence 9 (genes listed for only part of it)]
1) GTP <=> 2,5-Diamino-6-(5-phospho-D-ribosylamino)pyrimidin-4(3H)-one. GTP + 4 H2O <=> Formate + 2,5-Diamino-6-(5-phospho-D-ribosylamino)pyrimidin-4(3H)-one + 2 Orthophosphate (R00425, EC 3.5.4.25). Catalysed by 3,4-dihydroxy 2-butanone 4-phosphate synthase / GTP cyclohydrolase II: ribAB (BPI_I459).
2) 2,5-Diamino-6-(5-phospho-D-ribosylamino)pyrimidin-4(3H)-one <=> 5-Amino-6-(5'-phosphoribosylamino)uracil. 2,5-Diamino-6-(5-phospho-D-ribosylamino)pyrimidin-4(3H)-one + H2O <=> 5-Amino-6-(5'-phosphoribosylamino)uracil + Ammonia (R03459, EC 3.5.4.26). Catalysed by diaminohydroxyphosphoribosylaminopyrimidine deaminase / 5-amino-6-(5-phosphoribosylamino)uracil reductase: ribD (BPI_I803).
3) 5-Amino-6-(5'-phosphoribosylamino)uracil <=> 5-Amino-6-(5'-phospho-D-ribitylamino)uracil. 5-Amino-6-(5'-phospho-D-ribitylamino)uracil + NADP+ <=> 5-Amino-6-(5'-phosphoribosylamino)uracil + NADPH + H+ (R03458, EC 1.1.1.193). Catalysed by diaminohydroxyphosphoribosylaminopyrimidine deaminase / 5-amino-6-(5-phosphoribosylamino)uracil reductase: ribD.
4) 5-Amino-6-(5'-phospho-D-ribitylamino)uracil <=> 5-Amino-6-(1-D-ribitylamino)uracil. Reaction R07280. No gene is listed for this step.
5) New starting compound: D-Ribulose 5-phosphate <=> L-3,4-Dihydroxybutan-2-one 4-phosphate. D-Ribulose 5-phosphate <=> L-3,4-Dihydroxybutan-2-one 4-phosphate + Formate (R07281, EC 4.1.99.12). Catalysed by 3,4-dihydroxy 2-butanone 4-phosphate synthase / GTP cyclohydrolase II: ribAB.
6) 5-Amino-6-(1-D-ribitylamino)uracil + L-3,4-Dihydroxybutan-2-one 4-phosphate <=> 6,7-Dimethyl-8-(D-ribityl)lumazine. 5-Amino-6-(1-D-ribitylamino)uracil + L-3,4-Dihydroxybutan-2-one 4-phosphate <=> 6,7-Dimethyl-8-(D-ribityl)lumazine + 2 H2O + Orthophosphate (R04457, EC 2.5.1.78). Catalysed by 6,7-dimethyl-8-ribityllumazine synthase: ribH-1 (BPI_I805), ribH-2 (BPI_II749).
7) 6,7-Dimethyl-8-(D-ribityl)lumazine <=> Riboflavin. 2 6,7-Dimethyl-8-(D-ribityl)lumazine <=> Riboflavin + 5-Amino-6-(1-D-ribitylamino)uracil (R00066, EC 2.5.1.9). Catalysed by riboflavin synthase: ribE (BPI_I804).
8) Riboflavin <=> FMN. ATP + Riboflavin <=> ADP + FMN (R00549, EC 2.7.1.26). Catalysed by riboflavin kinase / FMN adenylyltransferase: ribF (BPI_II198).
9) FMN <=> FAD. ATP + FMN <=> Diphosphate + FAD (R00161, EC 2.7.7.2). Catalysed by riboflavin kinase / FMN adenylyltransferase: ribF.

[Reaction sequence 10 (genes listed for only part of it)]
1) L-Aspartate <=> 4-Phospho-L-aspartate. Reaction R00480 (BPI_I1931), as in step 1 of reaction sequence 5.
2) 4-Phospho-L-aspartate <=> L-Aspartate 4-semialdehyde. Reaction R02291 (asd), as in step 2 of reaction sequence 5.
3) L-Aspartate 4-semialdehyde <=> (2S,4S)-4-Hydroxy-2,3,4,5-tetrahydrodipicolinate. L-Aspartate 4-semialdehyde + Pyruvate <=> (2S,4S)-4-Hydroxy-2,3,4,5-tetrahydrodipicolinate + H2O (R10147, EC 4.3.3.7). Catalysed by 4-hydroxy-tetrahydrodipicolinate synthase: dapA (BPI_I681), BPI_II388.
4) (2S,4S)-4-Hydroxy-2,3,4,5-tetrahydrodipicolinate <=> 2,3,4,5-Tetrahydrodipicolinate. 2,3,4,5-Tetrahydrodipicolinate + NAD+ + H2O <=> (2S,4S)-4-Hydroxy-2,3,4,5-tetrahydrodipicolinate + NADH + H+ (R04198, EC 1.17.1.8). Catalysed by 4-hydroxy-tetrahydrodipicolinate reductase: dapB (BPI_II1107). Alternatively: 2,3,4,5-Tetrahydrodipicolinate + NADP+ + H2O <=> (2S,4S)-4-Hydroxy-2,3,4,5-tetrahydrodipicolinate + NADPH + H+ (R04199, EC 1.17.1.8). Catalysed by 4-hydroxy-tetrahydrodipicolinate reductase: dapB.
5) 2,3,4,5-Tetrahydrodipicolinate <=> LL-2,6-Diaminoheptanedioate. Reaction R07613. No gene is listed for this step.
6) LL-2,6-Diaminoheptanedioate <=> meso-2,6-Diaminoheptanedioate (R02735, EC 5.1.1.7). Catalysed by diaminopimelate epimerase: dapF (BPI_I1991).
7) meso-2,6-Diaminoheptanedioate <=> L-Lysine. meso-2,6-Diaminoheptanedioate <=> L-Lysine + CO2 (R00451, EC 4.1.1.20). Catalysed by diaminopimelate decarboxylase: lysA (BPI_I2043).

[Reaction sequence 11 (genes listed for only part of it)]
1) D-Glyceraldehyde 3-phosphate + Pyruvate <=> 1-Deoxy-D-xylulose 5-phosphate. Pyruvate + D-Glyceraldehyde 3-phosphate <=> 1-Deoxy-D-xylulose 5-phosphate + CO2 (R05636, EC 2.2.1.7). Catalysed by 1-deoxy-D-xylulose-5-phosphate synthase: dxs (BPI_I466).
2) 1-Deoxy-D-xylulose 5-phosphate <=> 2-C-Methyl-D-erythritol 4-phosphate. Reaction R05688. No gene is listed for this step.
3) 2-C-Methyl-D-erythritol 4-phosphate <=> 4-(Cytidine 5'-diphospho)-2-C-methyl-D-erythritol. 2-C-Methyl-D-erythritol 4-phosphate + CTP <=> 4-(Cytidine 5'-diphospho)-2-C-methyl-D-erythritol + Diphosphate (R05633, EC 2.7.7.60). Catalysed by 2-C-methyl-D-erythritol 4-phosphate cytidylyltransferase / 2-C-methyl-D-erythritol 2,4-cyclodiphosphate synthase: ispDF (BPI_I1167).
4) 4-(Cytidine 5'-diphospho)-2-C-methyl-D-erythritol <=> 2-Phospho-4-(cytidine 5'-diphospho)-2-C-methyl-D-erythritol. 4-(Cytidine 5'-diphospho)-2-C-methyl-D-erythritol + ATP <=> 2-Phospho-4-(cytidine 5'-diphospho)-2-C-methyl-D-erythritol + ADP (R05634, EC 2.7.1.148). Catalysed by 4-diphosphocytidyl-2-C-methyl-D-erythritol kinase: ispE (BPI_I425).
5) 2-Phospho-4-(cytidine 5'-diphospho)-2-C-methyl-D-erythritol <=> 2-C-Methyl-D-erythritol 2,4-cyclodiphosphate. 2-Phospho-4-(cytidine 5'-diphospho)-2-C-methyl-D-erythritol <=> 2-C-Methyl-D-erythritol 2,4-cyclodiphosphate + CMP (R05637, EC 4.6.1.12). Catalysed by 2-C-methyl-D-erythritol 4-phosphate cytidylyltransferase / 2-C-methyl-D-erythritol 2,4-cyclodiphosphate synthase: ispDF.
6) 2-C-Methyl-D-erythritol 2,4-cyclodiphosphate <=> 1-Hydroxy-2-methyl-2-butenyl 4-diphosphate. 2-C-Methyl-D-erythritol 2,4-cyclodiphosphate + 2 Reduced ferredoxin <=> 1-Hydroxy-2-methyl-2-butenyl 4-diphosphate + H2O + 2 Oxidized ferredoxin (R08689, EC 1.17.7.1). Catalysed by (E)-4-hydroxy-3-methylbut-2-enyl-diphosphate synthase: ispG (BPI_I1836). Alternatively: 1-Hydroxy-2-methyl-2-butenyl 4-diphosphate + H2O + Oxidized flavodoxin <=> 2-C-Methyl-D-erythritol 2,4-cyclodiphosphate + Reduced flavodoxin (R10859, EC 1.17.7.3). Catalysed by (E)-4-hydroxy-3-methylbut-2-enyl-diphosphate synthase: ispG.
7) 1-Hydroxy-2-methyl-2-butenyl 4-diphosphate <=> Isopentenyl diphosphate. 1-Hydroxy-2-methyl-2-butenyl 4-diphosphate + 2 Reduced ferredoxin + 2 H+ <=> Isopentenyl diphosphate + 2 Oxidized ferredoxin + H2O (R05884, EC 1.17.7.4). Catalysed by 4-hydroxy-3-methylbut-2-en-1-yl diphosphate reductase: lytB (BPI_I504).
8) Isopentenyl diphosphate <=> Dimethylallyl diphosphate. Reaction R01123. No gene is listed for this step.

[Reaction sequence 12 (genes listed for only part of it)]
1) L-Glutamyl-tRNA(Glu) <=> (S)-4-Amino-5-oxopentanoate. Reaction R04109. No gene is listed for this step.
2) (S)-4-Amino-5-oxopentanoate <=> 5-Aminolevulinate. Reaction R02272 (BPI_II1164, BPI_II415), as in step 3 of reaction sequence 8.
3) 5-Aminolevulinate <=> Porphobilinogen. Reaction R00036 (hemB), as in step 4 of reaction sequence 8.
4) Porphobilinogen <=> Hydroxymethylbilane. Reaction R00084 (hemC), as in step 5 of reaction sequence 8.
5) Hydroxymethylbilane <=> Uroporphyrinogen III. Reaction R03165 (hemD), as in step 6 of reaction sequence 8.
6) Uroporphyrinogen III <=> Precorrin 2. 2 S-Adenosyl-L-methionine + Uroporphyrinogen III <=> 2 S-Adenosyl-L-homocysteine + Precorrin 2 (R03194, EC 2.1.1.107). Catalysed by uroporphyrin-III C-methyltransferase / precorrin-2 dehydrogenase / sirohydrochlorin ferrochelatase: cysG (BPI_I180); uroporphyrin-III C-methyltransferase: cobA (BPI_I1349).
7) Precorrin 2 <=> Sirohydrochlorin. Precorrin 2 + NAD+ <=> Sirohydrochlorin + NADH + H+ (R03947, EC 1.3.1.76). Catalysed by uroporphyrin-III C-methyltransferase / precorrin-2 dehydrogenase / sirohydrochlorin ferrochelatase: cysG.
8) Sirohydrochlorin <=> Siroheme. Siroheme + 2 H+ <=> Fe2+ + Sirohydrochlorin (R02864, EC 4.99.1.4). Catalysed by uroporphyrin-III C-methyltransferase / precorrin-2 dehydrogenase / sirohydrochlorin ferrochelatase: cysG.

[Reaction sequence 13 (genes listed for only part of it)]
1) Chorismate <=> 4-Hydroxybenzoate. Reaction R01302. No gene is listed for this step.
2) 4-Hydroxybenzoate + all-trans-Polyprenyl diphosphate <=> 4-Hydroxy-3-polyprenylbenzoate. all-trans-Polyprenyl diphosphate + 4-Hydroxybenzoate <=> 4-Hydroxy-3-polyprenylbenzoate + Diphosphate (R05000, EC 2.5.1.39). Catalysed by 4-hydroxybenzoate polyprenyltransferase: ubiA (BPI_I446).
3) 4-Hydroxy-3-polyprenylbenzoate <=> 2-Polyprenylphenol. 2-Polyprenylphenol + CO2 <=> 4-Hydroxy-3-polyprenylbenzoate (R04985, EC 4.1.1.98). Catalysed by 4-hydroxy-3-polyprenylbenzoate decarboxylase: ubiD (BPI_II289); flavin prenyltransferase: BPI_II290.
4) 2-Polyprenylphenol <=> 2-Polyprenyl-6-hydroxyphenol. 2-Polyprenylphenol + Prephenate + Acceptor <=> 2-Polyprenyl-6-hydroxyphenol + Phenylpyruvate + CO2 + Reduced acceptor (R13439, EC 1.97.1.15). Catalysed by 2-(all-trans-polyprenyl)phenol 6-hydroxylase (prephenate) UbiU: BPI_II287; 2-(all-trans-polyprenyl)phenol 6-hydroxylase (prephenate) UbiV: BPI_II286.
5) 2-Polyprenyl-6-hydroxyphenol <=> 2-Polyprenyl-6-methoxyphenol. 2-Polyprenyl-6-hydroxyphenol + S-Adenosyl-L-methionine <=> 2-Polyprenyl-6-methoxyphenol + S-Adenosyl-L-homocysteine (R08769, EC 2.1.1.222). Catalysed by 2-polyprenyl-6-hydroxyphenyl methylase / 3-demethylubiquinone-9 3-methyltransferase: ubiG (BPI_I1932).
6) 2-Polyprenyl-6-methoxyphenol <=> 2-Methoxy-6-all-trans-polyprenyl-1,4-benzoquinol. 2-Polyprenyl-6-methoxyphenol + Prephenate + Acceptor <=> 2-Methoxy-6-all-trans-polyprenyl-1,4-benzoquinol + Phenylpyruvate + CO2 + Reduced acceptor (R13440, EC 1.97.1.15). Catalysed by 2-(all-trans-polyprenyl)phenol 6-hydroxylase (prephenate) UbiU: BPI_II287; 2-(all-trans-polyprenyl)phenol 6-hydroxylase (prephenate) UbiV: BPI_II286.
7) 2-Methoxy-6-all-trans-polyprenyl-1,4-benzoquinol <=> 5-Methoxy-2-methyl-3-(all-trans-polyprenyl)benzene-1,4-diol. S-Adenosyl-L-methionine + 2-Methoxy-6-all-trans-polyprenyl-1,4-benzoquinol <=> S-Adenosyl-L-homocysteine + 5-Methoxy-2-methyl-3-(all-trans-polyprenyl)benzene-1,4-diol (R09737, EC 2.1.1.201). Catalysed by demethylmenaquinone methyltransferase / 2-methoxy-6-polyprenyl-1,4-benzoquinol methylase: ubiE (BPI_II1122).
8) 5-Methoxy-2-methyl-3-(all-trans-polyprenyl)benzene-1,4-diol <=> 3-Demethylubiquinol. 5-Methoxy-2-methyl-3-(all-trans-polyprenyl)benzene-1,4-diol + Prephenate + Acceptor <=> 3-Demethylubiquinol + Phenylpyruvate + CO2 + Reduced acceptor (R13441, EC 1.97.1.15). Catalysed by 2-(all-trans-polyprenyl)phenol 6-hydroxylase (prephenate) UbiU: BPI_II287; 2-(all-trans-polyprenyl)phenol 6-hydroxylase (prephenate) UbiV: BPI_II286.
9) 3-Demethylubiquinol <=> Ubiquinol. S-Adenosyl-L-methionine + 3-Demethylubiquinol <=> S-Adenosyl-L-homocysteine + Ubiquinol (R12657, EC 2.1.1.64). Catalysed by 2-polyprenyl-6-hydroxyphenyl methylase / 3-demethylubiquinone-9 3-methyltransferase: ubiG.

[Reaction sequence 14 (genes listed for only part of it)]
1) Acetyl-CoA + Oxaloacetate <=> Citrate. Citrate + CoA <=> Acetyl-CoA + H2O + Oxaloacetate (R00351, EC 2.3.3.1). Catalysed by citrate synthase: gltA (BPI_I1194).
2) Citrate <=> cis-Aconitate. Citrate <=> cis-Aconitate + H2O (R01325, EC 4.2.1.3). Catalysed by aconitate hydratase: acnA (BPI_I94).
3) cis-Aconitate <=> Isocitrate. Isocitrate <=> cis-Aconitate + H2O (R01900, EC 4.2.1.3). Catalysed by aconitate hydratase: acnA.
4) Isocitrate <=> Glyoxylate. Isocitrate <=> Succinate + Glyoxylate (R00479, EC 4.1.3.1). Catalysed by isocitrate/methylisocitrate lyase: aceA (BPI_I1669).
5) Acetyl-CoA + Glyoxylate => (S)-Malate. Reaction R00472 or R00473 then R10612. No gene is listed for this step.
6) (S)-Malate <=> Oxaloacetate. (S)-Malate + NAD+ <=> Oxaloacetate + NADH + H+ (R00342, EC 1.1.1.37). Catalysed by malate dehydrogenase: mdh (BPI_I1986).

[Reaction sequence 15 (genes listed for only part of it)]
1) Ammonia <=> L-Glutamine. ATP + L-Glutamate + Ammonia <=> ADP + Orthophosphate + L-Glutamine (R00253, EC 6.3.1.2). Catalysed by glutamine synthetase: glnA (BPI_I1043), BPI_II785, BPI_II821.
2) L-Glutamine <=> Carbamoyl phosphate. 2 ATP + L-Glutamine + HCO3- + H2O <=> 2 ADP + Orthophosphate + L-Glutamate + Carbamoyl phosphate (R00575, EC 6.3.5.5). Catalysed by carbamoyl-phosphate synthase large subunit: carB (BPI_I1543); carbamoyl-phosphate synthase small subunit: carA (BPI_I1538).
3) Carbamoyl phosphate <=> L-Citrulline. Carbamoyl phosphate + L-Ornithine <=> Orthophosphate + L-Citrulline (R01398, EC 2.1.3.3). Catalysed by ornithine carbamoyltransferase: argF (BPI_I337).
4) L-Citrulline <=> N-(L-Arginino)succinate. ATP + L-Citrulline + L-Aspartate <=> AMP + Diphosphate + N-(L-Arginino)succinate (R01954, EC 6.3.4.5). Catalysed by argininosuccinate synthase: argG (BPI_I75).
5) N-(L-Arginino)succinate <=> L-Arginine. N-(L-Arginino)succinate <=> Fumarate + L-Arginine (R01086, EC 4.3.2.1). Catalysed by argininosuccinate lyase: argH (BPI_I2041).
6) L-Arginine <=> CO2 + Ammonia. Reaction R13308. No gene is listed for this step.

[Reaction sequence 16 (genes listed for only part of it)]
1) L-Valine <=> 3-Methyl-2-oxobutanoic acid. Reaction R01214 (BPI_II724), as in step 5 of reaction sequence 1.
2) 3-Methyl-2-oxobutanoic acid <=> 2-Dehydropantoate. 5,10-Methylenetetrahydrofolate + 3-Methyl-2-oxobutanoic acid + H2O <=> Tetrahydrofolate + 2-Dehydropantoate (R01226, EC 2.1.2.11). Catalysed by 3-methyl-2-oxobutanoate hydroxymethyltransferase: panB (BPI_I365).
3) 2-Dehydropantoate <=> (R)-Pantoate. Reaction R02472. No gene is listed for this step.
4) New starting compound: L-Aspartate <=> beta-Alanine. L-Aspartate <=> beta-Alanine + CO2 (R00489, EC 4.1.1.15). Catalysed by glutamate decarboxylase: gadB (BPI_II337).
5) (R)-Pantoate + beta-Alanine <=> Pantothenate. ATP + (R)-Pantoate + beta-Alanine <=> AMP + Diphosphate + Pantothenate (R02473, EC 6.3.2.1). Catalysed by pantoate--beta-alanine ligase: panC (BPI_I364).

[Reaction sequence 17]
1) Chorismate <=> Prephenate (R01715, EC 5.4.99.5). Catalysed by chorismate mutase: BPI_I1881.
2) Prephenate <=> Phenylpyruvate. Prephenate <=> Phenylpyruvate + H2O + CO2 (R01373, EC 4.2.1.51). Catalysed by prephenate dehydratase: pheA (BPI_I38).
3) Phenylpyruvate <=> L-Phenylalanine. L-Phenylalanine + 2-Oxoglutarate <=> Phenylpyruvate + L-Glutamate (R00694, EC 2.6.1.1, 2.6.1.9). Catalysed by aspartate aminotransferase: aspC (BPI_I1550); histidinol-phosphate aminotransferase: hisC, BPI_I671.

[Reaction sequence 18 (genes listed for only part of it)]
1) Dimethylallyl diphosphate + Isopentenyl diphosphate <=> Geranyl diphosphate. Dimethylallyl diphosphate + Isopentenyl diphosphate <=> Diphosphate + Geranyl diphosphate (R01658, EC 2.5.1.1). Catalysed by farnesyl diphosphate synthase: ispA (BPI_I1835).
2) Geranyl diphosphate + Isopentenyl diphosphate <=> trans,trans-Farnesyl diphosphate. Geranyl diphosphate + Isopentenyl diphosphate <=> Diphosphate + trans,trans-Farnesyl diphosphate (R02003, EC 2.5.1.10). Catalysed by farnesyl diphosphate synthase: ispA.
3) trans,trans-Farnesyl diphosphate + Isopentenyl diphosphate <=> Geranylgeranyl diphosphate. Reaction R02061. No gene is listed for this step.

[Further reactions]
Geranylgeranyl diphosphate <=> Prephytoene diphosphate. 2 Geranylgeranyl diphosphate <=> Diphosphate + Prephytoene diphosphate (R02065, EC 2.5.1.32). Catalysed by 15-cis-phytoene synthase: crtB (BPI_I932).
Prephytoene diphosphate <=> 15-cis-Phytoene. Prephytoene diphosphate <=> Diphosphate + 15-cis-Phytoene (R04218, EC 2.5.1.32). Catalysed by 15-cis-phytoene synthase: crtB.
Acetyl-CoA <=> Acetoacetyl-CoA. 2 Acetyl-CoA <=> CoA + Acetoacetyl-CoA (R00238, EC 2.3.1.9). Catalysed by acetyl-CoA C-acetyltransferase: phbA-1 (BPI_I1830), phbA-2 (BPI_II430), BPI_II554.
trans-Anhydromevalonate 5-phosphate <=> Isopentenyl phosphate. trans-Anhydromevalonate 5-phosphate <=> Isopentenyl phosphate + CO2 (R12895, EC 4.1.1.126). Catalysed by flavin prenyltransferase: BPI_II290.
(5S,6S)-6-Amino-5-hydroxycyclohexa-1,3-diene-1-carboxylate <=> (1R,6S)-6-Amino-5-oxocyclohex-2-ene-1-carboxylate (R09707, EC 5.3.3.17). Catalysed by trans-2,3-dihydro-3-hydroxyanthranilate isomerase: BPI_I1424.
Chorismate <=> Isochorismate (R01717, EC 5.4.4.2). Catalysed by isochorismate synthase: entC (BPI_II16).
2-Phosphoglycolate <=> Glycolate. 2-Phosphoglycolate + H2O <=> Glycolate + Orthophosphate (R01334, EC 3.1.3.18). Catalysed by phosphoglycolate phosphatase: BPI_I1041, cbbZ (BPI_I1048), BPI_I322.
Glycolate + Oxygen <=> Glyoxylate + Hydrogen peroxide (R00475, EC 1.1.3.15). Catalysed by glycolate dehydrogenase FAD-binding subunit: glcE (BPI_II179); glycolate dehydrogenase iron-sulfur subunit: glcF (BPI_II180).
Hydrogen peroxide <=> Oxygen. 2 Hydrogen peroxide <=> Oxygen + 2 H2O (R00009, EC 1.11.1.6). Catalysed by catalase: katA (BPI_II353).
Glycine <=> L-Serine. 5,10-Methylenetetrahydrofolate + Glycine + H2O <=> Tetrahydrofolate + L-Serine (R00945, EC 2.1.2.1). Catalysed by glycine hydroxymethyltransferase: glyA (BPI_I801).
Hydroxypyruvate <=> D-Glycerate. D-Glycerate + NAD+ <=> Hydroxypyruvate + NADH + H+ (R01388, EC 1.1.1.26, 1.1.1.81). Catalysed by glyoxylate reductase: BPI_I2234; glyoxylate/hydroxypyruvate reductase: BPI_I5.
Hydroxypyruvate <=> D-Glycerate. D-Glycerate + NADP+ <=> Hydroxypyruvate + NADPH + H+ (R01392, EC 1.1.1.79, 1.1.1.81). Catalysed by glyoxylate/hydroxypyruvate reductase: BPI_I5.
Glycine <=> Ammonia. Glycine + Tetrahydrofolate + NAD+ <=> 5,10-Methylenetetrahydrofolate + Ammonia + CO2 + NADH + H+ (R01221, EC 1.4.1.27). Catalysed by glycine cleavage system P protein (glycine dehydrogenase): gcvP (BPI_II778); dihydrolipoyl dehydrogenase: lpdA-1 (BPI_I1173), lpdA-2 (BPI_I1977), lpdA-3 (BPI_II508); glycine cleavage system T protein (aminomethyltransferase): gcvT (BPI_II780); glycine cleavage system H protein: gcvH (BPI_II779).
Demethylmenaquinol <=> Menaquinol. Demethylmenaquinol + S-Adenosyl-L-methionine <=> Menaquinol + S-Adenosyl-L-homocysteine (R09736, EC 2.1.1.163). Catalysed by demethylmenaquinone methyltransferase / 2-methoxy-6-polyprenyl-1,4-benzoquinol methylase: ubiE.
2-Polyprenyl-6-methoxyphenol <=> 2-Methoxy-6-all-trans-polyprenyl-1,4-benzoquinol. 2-Polyprenyl-6-methoxyphenol + Oxygen <=> 2-Methoxy-6-all-trans-polyprenyl-1,4-benzoquinol + H2O (R12658, EC 1.14.13.-). Catalysed by 2-octaprenyl-6-methoxyphenol hydroxylase: BPI_I1958, ubiH (BPI_II625).
D-Fructose 6-phosphate <=> D-Mannose 6-phosphate. D-Mannose 6-phosphate <=> D-Fructose 6-phosphate (R00772, EC 5.3.1.8). Catalysed by mannose-1-phosphate guanylyltransferase / mannose-6-phosphate isomerase: BPI_II346; mannose-6-phosphate isomerase: manA (BPI_I572).
D-Mannose 6-phosphate <=> D-Mannose 1-phosphate (R01818, EC 5.4.2.8). Catalysed by phosphomannomutase: BPI_II347.
D-Mannose 1-phosphate <=> GDP-mannose. GTP + D-Mannose 1-phosphate <=> Diphosphate + GDP-mannose (R00885, EC 2.7.7.13). Catalysed by mannose-1-phosphate guanylyltransferase: BPI_I571; mannose-1-phosphate guanylyltransferase / mannose-6-phosphate isomerase: BPI_II346.
Glycine <=> 5-Aminolevulinate. Succinyl-CoA + Glycine <=> 5-Aminolevulinate + CoA + CO2 (R00830, EC 2.3.1.37). Catalysed by 5-aminolevulinate synthase: hemA (BPI_I354).
Anthraniloyl-CoA <=> 2-Methylquinolin-4-ol. Anthraniloyl-CoA + 2 Malonyl-CoA <=> 2-Methylquinolin-4-ol + 3 CO2 + 3 CoA (R12049, EC 2.3.1.-). Catalysed by acyl carrier protein: acpP (BPI_I488).
Indoleglycerol phosphate <=> Indole. Indoleglycerol phosphate <=> Indole + D-Glyceraldehyde 3-phosphate (R02340, EC 4.2.1.20). Catalysed by tryptophan synthase alpha chain: trpA; tryptophan synthase beta chain: trpB.
L-Methionine <=> S-Adenosyl-L-methionine. Orthophosphate + Diphosphate + S-Adenosyl-L-methionine <=> ATP + L-Methionine + H2O (R00177, EC 2.5.1.6). Catalysed by S-adenosylmethionine synthetase: metK (BPI_I2217).
dTDP-4-oxo-6-deoxy-D-glucose <=> dTDP-4-dehydro-beta-L-rhamnose (R06514, EC 5.1.3.13). Catalysed by dTDP-4-dehydrorhamnose 3,5-epimerase: rfbC (BPI_II419).
L-Arogenate <=> L-Tyrosine. L-Arogenate + NAD+ <=> L-Tyrosine + CO2 + NADH + H+ (R00732, EC 1.3.1.43). Catalysed by cyclohexadieny/prephenate dehydrogenase: tyrC (BPI_I2048).
L-Arogenate <=> L-Phenylalanine. L-Arogenate <=> L-Phenylalanine + H2O + CO2 (R00691, EC 4.2.1.51). Catalysed by prephenate dehydratase: pheA.
L-Glutamate + L-Cysteine => gamma-L-Glutamyl-L-cysteine. ATP + L-Glutamate + L-Cysteine <=> ADP + Orthophosphate + gamma-L-Glutamyl-L-cysteine (R00894, EC 6.3.2.2). Catalysed by glutamate---cysteine ligase: BPI_II816.
trans,trans-Farnesyl diphosphate <=> di-trans,poly-cis-Undecaprenyl diphosphate. trans,trans-Farnesyl diphosphate + 8 Isopentenyl diphosphate <=> di-trans,poly-cis-Undecaprenyl diphosphate + 8 Diphosphate (R06447, EC 2.5.1.31). Catalysed by undecaprenyl diphosphate synthase: uppS (BPI_I1204).
trans,trans-Farnesyl diphosphate <=> all-trans-Octaprenyl diphosphate. trans,trans-Farnesyl diphosphate + 5 Isopentenyl diphosphate <=> all-trans-Octaprenyl diphosphate + 5 Diphosphate (R09248, EC 2.5.1.90). Catalysed by octaprenyl-diphosphate synthase: BPI_I432.
Acyl-carrier protein + Malonyl-CoA <=> Malonyl-[acyl-carrier protein]. Malonyl-CoA + Acyl-carrier protein <=> CoA + Malonyl-[acyl-carrier protein] (R01626, EC 2.3.1.39). Catalysed by [acyl-carrier-protein] S-malonyltransferase: fabD (BPI_I486).

Name of this pathway: Biosynthesis of secondary metabolites - Brucella pinnipedialis B2/94
KEGG pathway bpp01110
Class: Pathway map
